One subsystem of I49 (AGStecher/OMM12-Resource), a genome-scale metabolic model of Limosilactobacillus reuteri: 8 reactions and 4 genes.

1. alpha-D-Glucose 1-phosphate 1,6-phosphomutase, EC 5.4.2.2, 2.7.5.1
   Glucose-1-phosphate <-> D-glucose-6-phosphate  (cytosol)
   Genes: QQR15227_1

2. D-Ribose 1,5-phosphomutase, EC 5.4.2.7, 2.7.5.6
   Ribose 1-phosphate <-> ribose-5-phosphate  (cytosol)
   Genes: QQR15227_1 or QQR15422_1 or QQR15477_1

3. Maltose alpha-D-glucosylmutase, EC 5.4.99.16
   Maltose <-> TRHL  (cytosol)
   Genes: QQR15502_1

4. Maltose alpha-D-glucosylmutase, EC 5.4.99.16
   alpha-Maltose <-> TRHL  (cytosol)
   Genes: QQR15502_1

5. Maltose alpha-D-glucosylmutase, EC 5.4.99.16
   beta-Maltose <-> TRHL  (cytosol)
   Genes: QQR15502_1

6. alpha-D-Hexose 1-phosphate 1,6-phosphomutase, EC 5.4.2.2, 2.7.5.1
   alpha-D-Hexose 1-phosphate <-> alpha-D-Hexose 6-phosphate  (cytosol)
   Genes: QQR15227_1

7. alpha-D-glucose 1,6-phosphomutase, EC 5.4.2.2, 2.7.5.1
   Glucose-1-phosphate <-> beta-D-Glucose 6-phosphate  (cytosol)
   Genes: QQR15227_1

8. D-Ribose 1,5-phosphomutase, EC 5.4.2.7, 2.7.5.6
   Ribose 1-phosphate <-> alpha-D-Ribose 5-phosphate  (cytosol)
   Genes: QQR15227_1 or QQR15422_1 or QQR15477_1

Genes: QQR15227_1, QQR15422_1, QQR15477_1, QQR15502_1

Subsystem: glycogen biosynthesis III (from alpha-maltose 1-phosphate)